Amino sugar and nucleotide sugar metabolism in Lactiplantibacillus plantarum
Subsystem of Lactobacillus plantarum strain TMW 1.1623 (Tjmoutinho/Lactobacillus), a genome-scale metabolic model of Lactiplantibacillus plantarum. It holds 14 reactions and 15 genes.
The model file names no subsystems; reactions are grouped by the subsystem or pathway that their identifiers have in BiGG, VMH, KEGG or MetaCyc, so a group may be only a fragment of its pathway.

reaction | equation | compartment | EC | gene rule | PMID
CDP-3,6-dideoxy-D-glucose 2-epimerase | CDPparatose <-> CDPtyvelose | cytosol | 5.1.3.10 | 1590_._472_._peg_._967 | -
N-Acetyl-D-glucosamine-6-phosphate amidohydrolase | H2O + N-Acetyl-D-glucosamine 6-phosphate <-> Acetate + D-Glucosamine phosphate | cytosol | 3.5.1.25 | 1590_._472_._peg_._472 | -
D-glucosamine-6-phosphate aminohydrolase (ketol isomerizing) | H2O + D-Glucosamine phosphate -> NH3 + D-fructose-6-phosphate | cytosol | 3.5.99.6 | 1590_._472_._peg_._192 | -
D-Glucosamine 1-phosphate 1,6-phosphomutase | D-Glucosamine1-phosphate <-> D-Glucosamine phosphate | cytosol | 5.4.2.10 | 1590_._472_._peg_._651 | -
N-Acetyl-D-glucosamine 6-phosphate 2-epimerase | N-Acetyl-D-glucosamine 6-phosphate <-> N-Acetylmannosamine 6-phosphate | cytosol | 5.1.3.9 | 1590_._472_._peg_._3028 | -
ATP:N-acyl-D-mannosamine 6-phosphotransferase | ATP + N-Acetyl-D-mannosamine <-> ADP + H+ + N-Acetylmannosamine 6-phosphate | cytosol | 2.7.1.60 | 1590_._472_._peg_._2506 | -
UDP-N-acetylmuramate:NADP+ oxidoreductase | NADP + UDP-MurNAc <-> NADPH + H+ + UDP-N-acetylglucosamine enolpyruvate | cytosol | 1.1.1.158, 1.3.1.98 | 1590_._472_._peg_._645 | -
Phosphoenolpyruvate:UDP-N-acetyl-D-glucosamine 1-carboxyvinyl-transferase | UDP-N-acetylglucosamine + Phosphoenolpyruvate <-> Phosphate + UDP-N-acetylglucosamine enolpyruvate | cytosol | 2.5.1.7 | 1590_._472_._peg_._2003 or 1590_._472_._peg_._420 | -
Acetyl-CoA:D-glucosamine-1-phosphate N-acetyltransferase | Acetyl-CoA + D-Glucosamine1-phosphate -> CoA + H+ + N-Acetyl-D-glucosamine1-phosphate | cytosol | 2.3.1.157 | 1590_._472_._peg_._402 and 1590_._472_._peg_._402 | -
UTP:N-acetyl-alpha-D-glucosamine-1-phosphate uridylyltransferase | UTP + N-Acetyl-D-glucosamine1-phosphate <-> PPi + UDP-N-acetylglucosamine | cytosol | 2.7.7.23 | (1590_._472_._peg_._402 and 1590_._472_._peg_._402) or 1590_._472_._peg_._20 | -
UDP-N-acetyl-D-glucosamine 2-epimerase | H2O + UDP-N-acetylglucosamine -> UDP + N-Acetyl-D-mannosamine | cytosol | 3.2.1.183, 5.1.3.14 | 1590_._472_._peg_._967 | -
UDP-N-acetyl-D-glucosamine 4-epimerase | UDP-N-acetylglucosamine <-> UDP-N-acetyl-D-galactosamine | cytosol | 5.1.3.2, 5.1.3.7 | 1590_._472_._peg_._1781 or 1590_._472_._peg_._2955 or 1590_._472_._peg_._546 | -
UDP-N-acetyl-D-glucosamine 2-epimerase | UDP-N-acetylglucosamine <-> UDP-N-acetyl-D-mannosamine | cytosol | 5.1.3.14 | 1590_._472_._peg_._967 | -
ATP:D-galacturonate 1-phosphotransferase | ATP + D-Galacturonate <-> ADP + H+ + D-Galacturonate 1-phosphate | cytosol | 2.7.1.44 | 1590_._472_._peg_._1288 | -

Genes: 1590_._472_._peg_._967, 1590_._472_._peg_._1781, 1590_._472_._peg_._2955, 1590_._472_._peg_._546, 1590_._472_._peg_._472, 1590_._472_._peg_._2506, 1590_._472_._peg_._192, 1590_._472_._peg_._3028, 1590_._472_._peg_._645, 1590_._472_._peg_._2003, 1590_._472_._peg_._420, 1590_._472_._peg_._402, 1590_._472_._peg_._1288, 1590_._472_._peg_._651, 1590_._472_._peg_._20